Path2Models BMID000000141920: Reactions with no subsystem (part 3 of 6)
Organism: Salmonella typhimurium (strain 14028s / SGSC 2262)
889 reactions and 585 genes.

285. MNXR61640_i, EC 3.1.13.5
   a nucleoside monophosphate + polynucleotide <=> a tRNA precursor  (intracellular)
   Genes: MetaCyc_GH9O_1397_MONOMER

286. MNXR24844_i, EC 2.7.7.72
   ATP + a tRNA precursor + 2 CTP(3-) <=> 3 diphosphate(3-) + a tRNA containing a 3' CCA end  (intracellular)
   Genes: MetaCyc_GH9O_3989_MONOMER

287. diphosphate phosphohydrolase (MNXR4373_i), EC 3.6.1.1
   H(+) + 2 phosphate <=> diphosphate(3-) + H2O  (intracellular)
   Genes: MetaCyc_GH9O_5544_MONOMER

288. MNXR20434_i, EC 2.7.7.42
   ATP + a glutamine synthase <=> diphosphate(3-) + adenylyl-glutamine synthase  (intracellular)
   Genes: MetaCyc_GH9O_3986_MONOMER

289. MNXR62077_i, EC 6.2.1.17
   diphosphate(3-) + AMP + propanoyl-CoA <=> CoA + ATP + propionate  (intracellular)
   Genes: MetaCyc_GH9O_3218_MONOMER

290. MNXR63654_i
   H(+) + CoA + ATP + NADPH + 3-hydroxypropanoate <=> diphosphate(3-) + AMP + H2O + NADP(+) + propanoyl-CoA  (intracellular)
   Genes: MetaCyc_GH9O_3218_MONOMER

291. MNXR63834_i, EC 2.3.1.176
   CoA + 3α,7α-dihydroxy-24-oxo-5β-cholestanoyl CoA <=> chenodeoxycholoyl-CoA + propanoyl-CoA  (intracellular)
   Genes: MetaCyc_GH9O_576_MONOMER or MetaCyc_GH9O_4928_MONOMER

292. MNXR61505_i, EC 2.3.1.176
   CoA + 3alpha,7alpha,12alpha-trihydroxy-24-oxo-5beta-cholestan-26-oyl-CoA(4-) <=> choloyl-CoA + propanoyl-CoA  (intracellular)
   Genes: MetaCyc_GH9O_576_MONOMER or MetaCyc_GH9O_4928_MONOMER

293. MNXR62082_i, EC 2.3.1.-
   phosphate + propanoyl-CoA <=> CoA + propanoyl phosphate  (intracellular)
   Genes: MetaCyc_GH9O_1055_MONOMER

294. MNXR61478_i, EC 2.3.3.5
   H2O + oxaloacetate + propanoyl-CoA <=> H(+) + CoA + (2S,3S)-2-methylcitrate(3-)  (intracellular)
   Genes: MetaCyc_GH9O_3220_MONOMER

295. MNXR34061_i, EC 4.2.1.117
   H2O + trans-2-methylaconitate <=> (2S,3S)-2-methylcitrate(3-)  (intracellular)
   Genes: MetaCyc_GH9O_3219_MONOMER

296. MNXR33677_i, EC 4.2.1.79
   (Z)-but-2-ene-1,2,3-tricarboxylate + H2O <=> (2S,3S)-2-methylcitrate(3-)  (intracellular)
   Genes: MetaCyc_GH9O_3219_MONOMER

297. MNXR63690_i, EC 1.3.1.84
   H(+) + NADPH + acryloyl-CoA(4-) <=> NADP(+) + propanoyl-CoA  (intracellular)
   Genes: MetaCyc_GH9O_3218_MONOMER

298. MNXR61996_i, EC 2.3.1.-
   formate + propanoyl-CoA <=> CoA + 2-oxobutanoate  (intracellular)
   Genes: MetaCyc_GH9O_4034_MONOMER

299. MNXR62625_i, EC 2.3.1.9
   CoA + β-ketovaleryl-CoA <=> acetyl-CoA(4-) + propanoyl-CoA  (intracellular)
   Genes: MetaCyc_GH9O_3749_MONOMER

300. MNXR62028_i, EC 2.3.1.9
   CoA + 2-methylacetoacetyl-CoA(4-) <=> acetyl-CoA(4-) + propanoyl-CoA  (intracellular)
   Genes: MetaCyc_GH9O_3749_MONOMER

301. MNXR62675_i, EC 1.2.1.-
   H(+) + NADH(2-) + propanoyl-CoA <=> CoA + NAD(+) + propanal  (intracellular)
   Genes: MetaCyc_GH9O_1051_MONOMER

302. MNXR22689_i, EC 1.1.1.1
   H(+) + NADH(2-) + 3-indoleglycolaldehyde <=> NAD(+) + indole-3-glycol  (intracellular)
   Genes: MetaCyc_GH9O_1491_MONOMER or MetaCyc_GH9O_1728_MONOMER or MetaCyc_GH9O_2684_MONOMER

303. (S)-3-methyl-2-oxopentanoate:NAD+ 2-oxidoreductase (CoA-methylbutanoylating) (MNXR32040_i), EC 1.2.1.-, 1.2.1.25
   CoA + (S)-3-methyl-2-oxovalerate + NAD(+) <=> NADH(2-) + CO(2) + 2-methylbutanoyl-CoA  (intracellular)
   Genes: MetaCyc_GH9O_191_MONOMER

304. MNXR37192_i, EC 2.3.1.168
   2-methylbutanoyl-CoA + an [apo BCAA dehydrogenase E2 protein] N6-dihydrolipoyl-L-lysine <=> [lipoamide acyltransferase] N6-S-[2-methylbutanoyl]dihydrolipoyl-L-lysine + CoA  (intracellular)

305. MNXR20554_i, EC 1.2.4.4
   (S)-3-methyl-2-oxovalerate + an [apo BCAA dehydrogenase E2 protein] N6-lipoyl-L-lysine <=> [lipoamide acyltransferase] N6-S-[2-methylbutanoyl]dihydrolipoyl-L-lysine + CO(2)  (intracellular)

306. MNXR62335_i, EC 1.1.5.6
   H(+) + an electron-transfer-related quinone + formate <=> CO(2) + an electron-transfer-related quinol  (intracellular)
   Genes: MetaCyc_GH9O_1727_MONOMER

307. MNXR49244_i, EC 1.1.5.-
   pyruvate + an electron-transfer-related quinol <=> an electron-transfer-related quinone + (R)-lactate  (intracellular)
   Genes: MetaCyc_GH9O_850_MONOMER or MetaCyc_GH9O_1622_MONOMER

308. MNXR49238_i, EC 1.4.5.-
   NH4(+) + pyruvate + an electron-transfer-related quinol <=> D-alanine zwitterion + H2O + an electron-transfer-related quinone  (intracellular)

309. MNXR62325_i, EC 1.4.5.1
   H2O + an electron-transfer-related quinone + a D-amino acid <=> NH4(+) + a 2-oxocarboxylate + an electron-transfer-related quinol  (intracellular)
   Genes: MetaCyc_GH9O_1414_MONOMER

310. MNXR49865_i, EC 1.1.5.3
   glycerone phosphate + an electron-transfer-related quinol <=> an electron-transfer-related quinone + sn-glycerol 3-phosphate(2-)  (intracellular)
   Genes: MetaCyc_GH9O_696_MONOMER or MetaCyc_GH9O_697_MONOMER or MetaCyc_GH9O_698_MONOMER or MetaCyc_GH9O_4370_MONOMER

311. MNXR62064_i, EC 2.7.8.20
   an MDO-6-(glycerophospho)-D-glucose + 1,2-diacyl-sn-glycerol <=> an MDO-O-glucose + sn-glycerol 3-phosphate(2-)  (intracellular)
   Genes: MetaCyc_GH9O_5703_MONOMER

312. RXN-13805
   hexadecanedioyl-CoA: C37H60N7O19P3S + sn-glycerol 3-phosphate(2-) <=> CoA + 1-C16:0-DCA-2-LPA: C19H35O9P  (intracellular)
   Genes: MetaCyc_GH9O_3992_MONOMER or MetaCyc_GH9O_5207_MONOMER

313. MNXR55516_i, EC 1.1.5.3, 1.1.99.5
   Ubiquinone-8 + sn-glycerol 3-phosphate(2-) <=> ubiquinol-8 + glycerone phosphate  (intracellular)
   Genes: MetaCyc_GH9O_696_MONOMER or MetaCyc_GH9O_697_MONOMER or MetaCyc_GH9O_698_MONOMER or MetaCyc_GH9O_4370_MONOMER

314. acyl-ACP:sn-glycerol-3-phosphate 1-O-acyltransferase (MNXR61130_i), EC 2.3.1.15
   sn-glycerol 3-phosphate(2-) + acyl-[acyl-carrier protein] <=> 1-acyl-sn-glycerol 3-phosphate + holo-[acyl-carrier protein]  (intracellular)
   Genes: MetaCyc_GH9O_3992_MONOMER or MetaCyc_GH9O_5207_MONOMER

315. acyl-ACP:1-acyl-sn-glycerol-3-phosphate 2-O-acyltransferase (MNXR61131_i), EC 2.3.1.51
   a 1,2-diacylglycerol-3-phosphate + holo-[acyl-carrier protein] <=> 1-acyl-sn-glycerol 3-phosphate + acyl-[acyl-carrier protein]  (intracellular)

316. RXN-13835
   acyl-[acyl-carrier protein] + a reduced flavodoxin + dioxygen <=> a 7-hydroxy-long-chain acyl-[acp]: + an oxidized flavodoxin + H2O  (intracellular)

317. MNXR24365_i
   H2O + dATP + an oxidized flavodoxin <=> ATP + a reduced flavodoxin  (intracellular)

318. MNXR24366_i
   H2O + dGTP(3-) + an oxidized flavodoxin <=> a reduced flavodoxin + GTP  (intracellular)

319. MNXR62120_i
   H2O + 2'-deoxyribonucleoside triphosphate + an oxidized flavodoxin <=> a reduced flavodoxin + ribonucleoside triphosphate  (intracellular)
   Genes: MetaCyc_GH9O_5592_MONOMER

320. RXN-13837
   7-oxoheptanoyl-[acyl-carrier-protein]: + an oxidized flavodoxin + H2O <=> a pimelyl-[acp] + a reduced flavodoxin + H(+)  (intracellular)

321. RXN-13834
   acyl-[acyl-carrier protein] + 2 a reduced flavodoxin + 3 dioxygen <=> a pimelyl-[acp] + an n-alkanal + 2 an oxidized flavodoxin + 3 H2O + H(+)  (intracellular)

322. RXN-13991
   a 7,8-dihydroxy-long-chain acyl-[acp]: + dioxygen + a reduced flavodoxin <=> 7-oxoheptanoyl-[acyl-carrier-protein]: + an n-alkanal + 2 H2O + an oxidized flavodoxin  (intracellular)

323. RXN-13836
   a 7-hydroxy-long-chain acyl-[acp]: + a reduced flavodoxin + dioxygen <=> a 7,8-dihydroxy-long-chain acyl-[acp]: + an oxidized flavodoxin + H2O  (intracellular)

324. MNXR24363_i
   H2O + dCTP(3-) + an oxidized flavodoxin <=> a reduced flavodoxin + CTP(3-)  (intracellular)

325. MNXR24364_i
   H2O + an oxidized flavodoxin + dUTP(3-) <=> UTP (3-) + a reduced flavodoxin  (intracellular)

326. MNXR24870_i, EC 2.7.7.59
   diphosphate(3-) + a uridylylated PII protein <=> a PII protein + UTP (3-)  (intracellular)
   Genes: MetaCyc_GH9O_272_MONOMER

327. MNXR14429_i, EC 3.1.3.2, 3.6.1.29, 3.6.1.5
   H(+) + 2 H(+) + UMP(2-) + 2 phosphate <=> UTP (3-) + 2 H2O  (intracellular)

328. MNXR9881_i, EC 3.6.1.5
   2 H2O + CTP(3-) <=> H(+) + 2 H(+) + CMP + 2 phosphate  (intracellular)

329. MNXR14612_i, EC 2.7.7.48, 2.7.7.6
   diphosphate(3-) + RNA <=> RNA + ribonucleoside triphosphate  (intracellular)
   Genes: MetaCyc_GH9O_4246_MONOMER or MetaCyc_GH9O_5131_MONOMER or MetaCyc_GH9O_5132_MONOMER

330. MNXR17217_i, EC 2.7.7.56, 2.7.7.8
   RNA + ribonucleoside diphosphate <=> RNA + phosphate  (intracellular)
   Genes: MetaCyc_GH9O_4083_MONOMER or MetaCyc_GH9O_3989_MONOMER

331. MNXR61660_i, EC 3.1.27.1, 3.1.27.5
   RNA + H2O <=> a 3' phosphooligonucleotide + nucleoside 3'-phosphate  (intracellular)
   Genes: MetaCyc_GH9O_666_MONOMER or MetaCyc_GH9O_1884_MONOMER or MetaCyc_GH9O_2936_MONOMER or MetaCyc_GH9O_4188_MONOMER

332. 3'-Ribonucleotide phosphohydrolase (MNXR56444_i), EC 3.1.3.31, 3.1.3.6
   H2O + nucleoside 3'-phosphate <=> ribonucleoside + phosphate  (intracellular)
   Genes: MetaCyc_GH9O_5530_MONOMER

333. Nucleotide phosphohydrolase (MNXR48454_i), EC 3.1.3.31
   H2O + a nucleotide <=> ribonucleoside + phosphate  (intracellular)
   Genes: MetaCyc_GH9O_5725_MONOMER

334. 5'-ribonucleotide phosphohydrolase (MNXR36394_i), EC 3.1.3.31, 3.1.3.5
   H2O + a nucleoside monophosphate <=> ribonucleoside + phosphate  (intracellular)
   Genes: MetaCyc_GH9O_2858_MONOMER or MetaCyc_GH9O_3066_MONOMER

335. Nucleoside-2',3'-cyclic-phosphate 3'-nucleotidohydrolase (MNXR56468_i), EC 3.1.4.16
   H2O + a nucleoside 2',3'-cyclic phosphate <=> H(+) + nucleoside 3'-phosphate  (intracellular)
   Genes: MetaCyc_GH9O_3989_MONOMER or MetaCyc_GH9O_5530_MONOMER

336. MNXR36946_i, EC 3.6.1.19
   H2O + ribonucleoside triphosphate <=> H(+) + diphosphate(3-) + a nucleoside monophosphate  (intracellular)
   Genes: MetaCyc_GH9O_170_MONOMER or MetaCyc_GH9O_3658_MONOMER

337. MNXR61637_i, EC 3.1.11.6
   H2O + single-stranded DNA <=> a single-stranded oligodeoxyribonucleotide + a nucleoside monophosphate  (intracellular)
   Genes: MetaCyc_GH9O_431_MONOMER or MetaCyc_GH9O_3152_MONOMER

338. MNXR36846_i, EC 3.1.11.2
   DNA <=> DNA + a nucleoside monophosphate  (intracellular)
   Genes: MetaCyc_GH9O_2039_MONOMER

339. MNXR61670_i, EC 3.1.4.1
   H2O + oligonucleotide <=> a nucleoside monophosphate + oligonucleotide  (intracellular)
   Genes: MetaCyc_GH9O_966_MONOMER

340. MNXR61634_i, EC 3.1.11.1
   H2O + DNA <=> DNA + a nucleoside monophosphate  (intracellular)
   Genes: MetaCyc_GH9O_966_MONOMER

341. MNXR37998_i, EC 3.1.13.1
   a tRNA precursor with a 5' extension and a long 3' trailer <=> a tRNA precursor with a 5' extension and a short 3' extension + a nucleoside monophosphate  (intracellular)
   Genes: MetaCyc_GH9O_666_MONOMER or MetaCyc_GH9O_1550_MONOMER or MetaCyc_GH9O_1884_MONOMER or MetaCyc_GH9O_4188_MONOMER

342. MNXR24313_i, EC 3.1.26.12
   a polycistronic tRNA precursor <=> a tRNA precursor with a 5' extension and a short 3' extension + a polycistronic tRNA precursor  (intracellular)
   Genes: MetaCyc_GH9O_666_MONOMER or MetaCyc_GH9O_1884_MONOMER or MetaCyc_GH9O_2337_MONOMER or MetaCyc_GH9O_4188_MONOMER

343. MNXR24306_i, EC 3.1.26.12
   a polycistronic tRNA precursor <=> a polycistronic tRNA precursor + a tRNA precursor with a 5' extension and a long 3' trailer  (intracellular)
   Genes: MetaCyc_GH9O_666_MONOMER or MetaCyc_GH9O_1884_MONOMER or MetaCyc_GH9O_2337_MONOMER or MetaCyc_GH9O_4188_MONOMER

344. MNXR36848_i, EC 3.1.13.1
   a nucleoside monophosphate <=> RNase II degradation substrate mRNA  (intracellular)
   Genes: MetaCyc_GH9O_666_MONOMER or MetaCyc_GH9O_1550_MONOMER or MetaCyc_GH9O_1884_MONOMER or MetaCyc_GH9O_4188_MONOMER

345. MNXR61738_i, EC 3.2.2.21
   DNA + an alkylated nucleobase <=> an alkylated DNA + H2O  (intracellular)
   Genes: MetaCyc_GH9O_900_MONOMER

346. GTP:GTP guanylyltransferase (MNXR8828_i), EC 2.7.7.65
   2 diphosphate(3-) + c-di-GMP(2-) <=> 2 GTP  (intracellular)
   Genes: MetaCyc_GH9O_3198_MONOMER

347. MNXR63935_i, EC 2.5.1.75
   Dimethylallyl diphosphate + polynucleotide <=> diphosphate(3-) + a tRNA containing N6-dimethylallyladenosine  (intracellular)
   Genes: MetaCyc_GH9O_5482_MONOMER

348. MNXR62670_i, EC 6.2.1.3
   2 H(+) + 3-oxocholest-4-en-26-oate + CoA + ATP <=> diphosphate(3-) + AMP + 3-oxocholest-4-en-26-oyl-CoA  (intracellular)
   Genes: MetaCyc_GH9O_1395_MONOMER

349. MNXR22341_i, EC 6.2.1.3
   diphosphate(3-) + AMP + 3-[(3aS,4S,7aS)-7a-methyl-1,5-dioxo-octahydro-1H-inden-4-yl]propanoyl-CoA <=> CoA + ATP + 9,17-dioxo-1,2,3,4,10,19-hexanorandrostan-5-oate  (intracellular)
   Genes: MetaCyc_GH9O_1395_MONOMER

350. RXN66-484
   pristanate + CoA + ATP <=> pristanoyl-CoA + diphosphate(3-) + AMP  (intracellular)
   Genes: MetaCyc_GH9O_1395_MONOMER

351. RXN66-480
   phytenate: C20H37O2 + ATP + CoA <=> phytenoyl-CoA: C41H68N7O17P3S + AMP + diphosphate(3-)  (intracellular)
   Genes: MetaCyc_GH9O_1395_MONOMER

352. MNXR64149_i, EC 6.2.1.-
   diphosphate(3-) + AMP + a straight chain 2,3,4-saturated fatty acyl CoA <=> CoA + ATP + a straight chain 2,3,4-saturated fatty acid  (intracellular)
   Genes: MetaCyc_GH9O_1395_MONOMER

353. MNXR2010_i, EC 6.2.1.3
   diphosphate(3-) + AMP + oleoyl-CoA(4-) <=> CoA + ATP + oleate  (intracellular)
   Genes: MetaCyc_GH9O_1395_MONOMER

354. MNXR22988_i, EC 6.2.1.3
   diphosphate(3-) + AMP + acyl-CoA <=> CoA + ATP + oleate  (intracellular)
   Genes: MetaCyc_GH9O_1395_MONOMER

355. MNXR2041_i, EC 6.2.1.2, 6.2.1.3
   diphosphate(3-) + AMP + octanoyl-CoA(4-) <=> CoA + ATP + octanoate  (intracellular)
   Genes: MetaCyc_GH9O_1395_MONOMER

356. MNXR37668_i, EC 6.2.1.20
   ATP + octanoate + holo-[acyl-carrier protein] <=> diphosphate(3-) + AMP + an octanoyl-[acp]  (intracellular)
   Genes: MetaCyc_GH9O_3736_MONOMER

357. MNXR37882_i, EC 2.3.1.41
   CO(2) + a 3-oxo-decanoyl-[acp] + holo-[acyl-carrier protein] <=> an octanoyl-[acp] + a malonyl-[acp]  (intracellular)

358. MNXR63989_i, EC 2.3.1.181
   an octanoyl-[acp] + lipoylprotein <=> a [lipoyl-carrier protein] N6-octanoyl-L-lysine + holo-[acyl-carrier protein]  (intracellular)
   Genes: MetaCyc_GH9O_2911_MONOMER

359. MNXR63877_i
   ATP + octanoate + lipoylprotein <=> diphosphate(3-) + AMP + a [lipoyl-carrier protein] N6-octanoyl-L-lysine  (intracellular)

360. MNXR63990_i, EC 2.8.1.8
   2 5'-deoxyadenosine + 2 L-methionine zwitterion + a [lipoyl-carrier protein] N6-lipoyl-L-lysine <=> 2 S-adenosyl-L-methionine + a [lipoyl-carrier protein] N6-octanoyl-L-lysine + 2 hydrogen sulfide  (intracellular)
   Genes: MetaCyc_GH9O_2915_MONOMER

361. MNXR62408_i, EC 2.1.1.185
   H(+) + 2-O-methylguanosine2251 in 23S rRNA + S-adenosyl-L-homocysteine <=> guanosine2251 in 23S rRNA + S-adenosyl-L-methionine  (intracellular)
   Genes: MetaCyc_GH9O_5492_MONOMER

362. S-adenosyl-L-methionine:uroporphyrinogen-III C-methyltransferase (MNXR5475_i), EC 2.1.1.107
   H(+) + S-adenosyl-L-homocysteine + precorrin-1(8-) <=> S-adenosyl-L-methionine + uroporphyrinogen III(8-)  (intracellular)
   Genes: MetaCyc_GH9O_4317_MONOMER or MetaCyc_GH9O_4874_MONOMER

363. MNXR6043_i, EC 2.1.1.107
   S-adenosyl-L-homocysteine + precorrin-2(7-) <=> S-adenosyl-L-methionine + precorrin-1(8-)  (intracellular)
   Genes: MetaCyc_GH9O_4874_MONOMER

364. MNXR5286_i, EC 2.1.1.107
   H(+) + 2 S-adenosyl-L-homocysteine + precorrin-2(7-) <=> 2 S-adenosyl-L-methionine + uroporphyrinogen III(8-)  (intracellular)
   Genes: MetaCyc_GH9O_4874_MONOMER

365. S-adenosyl-L-methionine:tRNA 5-methylaminomethyl-2-thiouridine methyltransferase (MNXR59168_i), EC 2.1.1.61
   H(+) + S-adenosyl-L-homocysteine + tRNA containing 5-methylaminomethyl-2-thiouridylate <=> S-adenosyl-L-methionine + a tRNA containing 5-aminomethyl-2-thiouridine  (intracellular)
   Genes: MetaCyc_GH9O_589_MONOMER

366. MNXR57386_i, EC 2.1.1.171
   H(+) + N2-methylguanine966 in 16S rRNA + S-adenosyl-L-homocysteine <=> guanine966 in 16S rRNA + S-adenosyl-L-methionine  (intracellular)
   Genes: MetaCyc_GH9O_4426_MONOMER

367. MNXR24845_i, EC 2.1.1.33
   S-adenosyl-L-homocysteine + N7-methylguanine46 in tRNA <=> guanine46 in tRNA + S-adenosyl-L-methionine  (intracellular)
   Genes: MetaCyc_GH9O_3865_MONOMER

368. MNXR63937_i
   S-adenosyl-L-homocysteine + a protein containing methylthiolated aspartate <=> S-adenosyl-L-methionine + protein polypeptide chain  (intracellular)
   Genes: MetaCyc_GH9O_2642_MONOMER

369. MNXR61742_i, EC 3.4.11.15, 3.4.11.20, 3.4.11.21, 3.4.11.3, 3.4.11.6, 3.4.18.1, 3.4.21.-, 3.4.21.1, 3.4.21.10, 3.4.21.100, 3.4.21.102, 3.4.21.103, 3.4.21.106, 3.4.21.107, 3.4.21.108, 3.4.21.109, 3.4.21.112, 3.4.21.117, 3.4.21.118, 3.4.21.12, 3.4.21.19, 3.4.21.2, 3.4.21.20, 3.4.21.25, 3.4.21.26, 3.4.21.3, 3.4.21.34, 3.4.21.35, 3.4.21.36, 3.4.21.37, 3.4.21.39, 3.4.21.4, 3.4.21.48, 3.4.21.49, 3.4.21.50, 3.4.21.53, 3.4.21.57, 3.4.21.59, 3.4.21.61, 3.4.21.62, 3.4.21.63, 3.4.21.64, 3.4.21.65, 3.4.21.66, 3.4.21.67, 3.4.21.70, 3.4.21.71, 3.4.21.76, 3.4.21.78, 3.4.21.79, 3.4.21.80, 3.4.21.81, 3.4.21.82, 3.4.21.90, 3.4.21.91, 3.4.21.92, 3.4.21.93, 3.4.21.94, 3.4.21.96, 3.4.21.97, 3.4.21.99, 3.4.22.1, 3.4.22.10, 3.4.22.15, 3.4.22.16, 3.4.22.2, 3.4.22.25, 3.4.22.27, 3.4.22.3, 3.4.22.30, 3.4.22.31, 3.4.22.32, 3.4.22.33, 3.4.22.34, 3.4.22.35, 3.4.22.37, 3.4.22.38, 3.4.22.39, 3.4.22.41, 3.4.22.42, 3.4.22.43, 3.4.22.44, 3.4.22.46, 3.4.22.47, 3.4.22.48, 3.4.22.50, 3.4.22.51, 3.4.22.52, 3.4.22.6, 3.4.22.67, 3.4.22.7, 3.4.22.8, 3.4.23.1, 3.4.23.12, 3.4.23.16, 3.4.23.18, 3.4.23.19, 3.4.23.2, 3.4.23.20, 3.4.23.21, 3.4.23.22, 3.4.23.23, 3.4.23.24, 3.4.23.25, 3.4.23.26, 3.4.23.28, 3.4.23.29, 3.4.23.3, 3.4.23.30, 3.4.23.31, 3.4.23.32, 3.4.23.34, 3.4.23.40, 3.4.23.41, 3.4.23.42, 3.4.23.44, 3.4.23.47, 3.4.23.49, 3.4.23.5, 3.4.24.1, 3.4.24.11, 3.4.24.12, 3.4.24.15, 3.4.24.17, 3.4.24.18, 3.4.24.20, 3.4.24.21, 3.4.24.22, 3.4.24.23, 3.4.24.24, 3.4.24.25, 3.4.24.26, 3.4.24.27, 3.4.24.28, 3.4.24.29, 3.4.24.30, 3.4.24.31, 3.4.24.33, 3.4.24.34, 3.4.24.35, 3.4.24.36, 3.4.24.37, 3.4.24.38, 3.4.24.39, 3.4.24.40, 3.4.24.41, 3.4.24.42, 3.4.24.43, 3.4.24.44, 3.4.24.45, 3.4.24.46, 3.4.24.47, 3.4.24.48, 3.4.24.49, 3.4.24.50, 3.4.24.51, 3.4.24.52, 3.4.24.53, 3.4.24.54, 3.4.24.6, 3.4.24.60, 3.4.24.61, 3.4.24.62, 3.4.24.63, 3.4.24.65, 3.4.24.66, 3.4.24.67, 3.4.24.69, 3.4.24.72, 3.4.24.73, 3.4.24.74, 3.4.24.78, 3.4.24.81, 3.4.24.83, 3.4.24.85, 3.4.25.1, 5.3.4.1
   protein polypeptide chain <=> a peptide  (intracellular)
   Genes: MetaCyc_GH9O_4106_MONOMER or MetaCyc_GH9O_3119_MONOMER or MetaCyc_GH9O_396_MONOMER or MetaCyc_GH9O_4368_MONOMER or MetaCyc_GH9O_568_MONOMER or MetaCyc_GH9O_887_MONOMER or MetaCyc_GH9O_1288_MONOMER or MetaCyc_GH9O_1526_MONOMER or MetaCyc_GH9O_2045_MONOMER or MetaCyc_GH9O_4075_MONOMER or MetaCyc_GH9O_4186_MONOMER or MetaCyc_GH9O_2485_MONOMER

370. MNXR61756_i, EC 3.4.14.2, 3.4.14.4, 3.4.15.1, 3.4.15.4, 3.4.15.5
   H2O + oligopeptide <=> a peptide + dipeptide  (intracellular)
   Genes: MetaCyc_GH9O_1794_MONOMER

371. MNXR61746_i, EC 3.4.11.4
   H2O + tripeptide <=> an L-amino acid + dipeptide  (intracellular)
   Genes: MetaCyc_GH9O_2284_MONOMER

372. MNXR36926_i, EC 3.4.13.9
   L-proline + an L-amino acid <=> a dipeptide with proline at carboxy terminal + H2O  (intracellular)
   Genes: MetaCyc_GH9O_4930_MONOMER

373. MNXR37938_i, EC 3.4.19.-
   aspartate(1-) + an L-amino acid <=> β-aspartyl dipeptide + H2O  (intracellular)
   Genes: MetaCyc_GH9O_5666_MONOMER

374. MNXR61739_i, EC 3.4.11.1, 3.4.11.14, 3.4.11.16, 3.4.11.9, 3.4.16.5, 3.4.17.1, 3.4.17.18, 3.4.17.19
   H2O + a peptide <=> an L-amino acid + a peptide  (intracellular)
   Genes: MetaCyc_GH9O_5624_MONOMER or MetaCyc_GH9O_3801_MONOMER

375. MNXR61958_i, EC 2.3.2.2
   5-L-glutamyl amino acid + a peptide <=> a (5-L-glutamyl)-L-peptide + an L-amino acid  (intracellular)
   Genes: MetaCyc_GH9O_4401_MONOMER

376. MNXR61741_i, EC 3.4.11.-, 3.4.11.13, 3.4.11.22, 3.4.11.23
   H2O + protein polypeptide chain <=> an L-amino acid + a peptide  (intracellular)
   Genes: MetaCyc_GH9O_396_MONOMER

377. MNXR61806_i, EC 3.4.24.32, 3.5.1.28
   H2O + peptidoglycan <=> N-acetylmuramate + a peptide  (intracellular)
   Genes: MetaCyc_GH9O_502_MONOMER or MetaCyc_GH9O_3511_MONOMER or MetaCyc_GH9O_3713_MONOMER or MetaCyc_GH9O_5480_MONOMER

378. MNXR61783_i, EC 3.4.21.83, 3.4.24.16, 3.4.24.70
   oligopeptide <=> a peptide  (intracellular)
   Genes: MetaCyc_GH9O_4451_MONOMER or MetaCyc_GH9O_568_MONOMER or MetaCyc_GH9O_887_MONOMER or MetaCyc_GH9O_1288_MONOMER or MetaCyc_GH9O_1526_MONOMER or MetaCyc_GH9O_2045_MONOMER or MetaCyc_GH9O_4075_MONOMER or MetaCyc_GH9O_4186_MONOMER

379. MNXR61786_i, EC 3.4.21.89
   H2O + a peptide with a leader sequence <=> a leader sequence + a peptide  (intracellular)
   Genes: MetaCyc_GH9O_343_MONOMER

380. MNXR61744_i, EC 3.4.11.18
   H2O + a protein with N-terminal methionine <=> L-methionine zwitterion + a peptide  (intracellular)
   Genes: MetaCyc_GH9O_274_MONOMER

381. MNXR57577_i, EC 4.1.99.17
   3 H(+) + 5'-deoxyadenosine + formate + L-methionine zwitterion + 4-amino-2-methyl-5-phosphonatomethylpyrimidine(2-) + carbon monoxide <=> S-adenosyl-L-methionine + 5-amino-1-(5-phosphonato-D-ribosyl)imidazol-3-ium  (intracellular)
   Genes: MetaCyc_GH9O_5143_MONOMER

382. MNXR57392_i, EC 2.1.1.178
   H(+) + 5-methylcytosine1407 in 16S rRNA + S-adenosyl-L-homocysteine <=> cytosine1407 in 16S rRNA + S-adenosyl-L-methionine  (intracellular)
   Genes: MetaCyc_GH9O_1357_MONOMER

383. MNXR1632_i, EC 2.1.1.64
   H(+) + S-adenosyl-L-homocysteine + ubiquinol-8 <=> S-adenosyl-L-methionine + 3-demethylubiquinol-8  (intracellular)
   Genes: MetaCyc_GH9O_708_MONOMER

384. MNXR61903_i, EC 2.1.1.80
   S-adenosyl-L-methionine + peptidyl-glutamate <=> a protein-L-glutamate--O5-methyl-ester + S-adenosyl-L-homocysteine  (intracellular)
   Genes: MetaCyc_GH9O_1240_MONOMER

385. MNXR62022_i, EC 3.1.1.61
   methanol + peptidyl-glutamate <=> a protein-L-glutamate--O5-methyl-ester + H2O  (intracellular)
   Genes: MetaCyc_GH9O_1241_MONOMER

386. RXN-13826
   precorrin-7: C44H52N4O14 + S-adenosyl-L-methionine <=> precorrin-8X(7-) + S-adenosyl-L-homocysteine + 2 H(+)  (intracellular)

387. RXN-13824
   precorrin-6B + S-adenosyl-L-methionine <=> precorrin-7: C44H52N4O14 + S-adenosyl-L-homocysteine + CO(2) + 3 H(+)  (intracellular)

388. MNXR4115_i, EC 2.1.1.130
   H(+) + precorrin-3A(7-) + S-adenosyl-L-homocysteine <=> S-adenosyl-L-methionine + precorrin-2(7-)  (intracellular)

389. MNXR63613_i, EC 4.99.1.3
   4 H(+) + cobalt-precorrin-2 <=> precorrin-2(7-) + Co(2+)  (intracellular)
   Genes: MetaCyc_GH9O_1078_MONOMER

390. MNXR61936_i, EC 1.3.1.76
   2 H(+) + NADH(2-) + sirohydrochlorin <=> H(+) + precorrin-2(7-) + NAD(+)  (intracellular)
   Genes: MetaCyc_GH9O_4317_MONOMER

391. MNXR61443_i, EC 1.1.1.178
   H(+) + NADH(2-) + 2-methylacetoacetyl-CoA(4-) <=> 2-methyl-3-hydroxybutyryl-CoA + NAD(+)  (intracellular)

392. MNXR64201_i, EC 4.2.1.17
   H2O + 2-methylbut-2-enoyl-CoA <=> 2-methyl-3-hydroxybutyryl-CoA  (intracellular)

393. MNXR22890_i, EC 1.1.1.1
   H(+) + NADH(2-) + isobutyraldehyde <=> isobutanol + NAD(+)  (intracellular)
   Genes: MetaCyc_GH9O_1491_MONOMER or MetaCyc_GH9O_1728_MONOMER or MetaCyc_GH9O_2684_MONOMER

394. RXN0-7024
   (-)-ureidoglycolate + NAD(+) <=> oxalurate + NADH(2-) + H(+)  (intracellular)
   Genes: MetaCyc_GH9O_3029_MONOMER

395. MNXR22908_i, EC 1.1.1.1
   H(+) + NADH(2-) + 2-methylbutanal <=> 2-methylbutan-1-ol + NAD(+)  (intracellular)
   Genes: MetaCyc_GH9O_1491_MONOMER or MetaCyc_GH9O_1728_MONOMER or MetaCyc_GH9O_2684_MONOMER

396. MNXR64215_i, EC 1.1.1.-
   H2O + 2 NAD(+) + UDP-N-acetyl-alpha-D-mannosamine <=> 3 H(+) + 2 NADH(2-) + UDP-N-acetyl-beta-D-mannosaminouronate  (intracellular)
   Genes: MetaCyc_GH9O_4856_MONOMER

397. MNXR56888_i, EC 2.4.1.180
   H(+) + UDP + beta-D-ManNAcA-(1->4)-alpha-D-GlcNAc-1-diphospho-ditrans,octacis-undecaprenol <=> N-acetyl-D-glucosaminyldiphospho-ditrans,octacis-undecaprenol + UDP-N-acetyl-beta-D-mannosaminouronate  (intracellular)
   Genes: MetaCyc_GH9O_4864_MONOMER

398. UDP-N-acetyl-D-glucosamine:undecaprenyl-phosphate N-acetyl-D-glucosamine phosphotransferase (MNXR39721_i), EC 2.7.8.33
   UDP-N-acetyl-alpha-D-glucosamine(2-) + ditrans,octacis-undecaprenyl phosphate <=> N-acetyl-D-glucosaminyldiphospho-ditrans,octacis-undecaprenol + UMP(2-)  (intracellular)
   Genes: MetaCyc_GH9O_4853_MONOMER

399. MNXR37391_i, EC 2.7.8.13
   ditrans,octacis-undecaprenyl phosphate + UDP-N-acetylmuramoyl-L-alanyl-γ-D-glutamyl-L-lysyl-D-alanine <=> N-acetylmuramoyl-L-alanyl-γ-D-glutamyl-L-lysyl- D-alanyl-diphosphoundecaprenol + UMP(2-)  (intracellular)
   Genes: MetaCyc_GH9O_158_MONOMER

400. MNXR62354_i, EC 2.4.1.227
   H(+) + N-acetylmuramoyl-L-alanyl-D-glutamyl-L-lysyl-D-alanine-diphosphoundecaprenyl-N-acetylglucosamine + UDP <=> N-acetylmuramoyl-L-alanyl-γ-D-glutamyl-L-lysyl- D-alanyl-diphosphoundecaprenol + UDP-N-acetyl-alpha-D-glucosamine(2-)  (intracellular)
   Genes: MetaCyc_GH9O_161_MONOMER

401. MNXR62270_i, EC 2.4.1.227
   H(+) + N-acetylglucosamine--N-acetylmuramyl-(pentapeptide) pyrophosphoryl-decaprenol + UDP <=> N-acetylmuramoyl-pentapeptide-diphospho-decaprenol + UDP-N-acetyl-alpha-D-glucosamine(2-)  (intracellular)
   Genes: MetaCyc_GH9O_161_MONOMER

402. MNXR62269_i, EC 2.7.8.-
   UDP-N-acetylmuramoyl-L-alanyl-D-glutamyl-6-carboxy-L-lysyl-D-alanyl-D-alanine + trans,octacis-decaprenyl phosphate <=> N-acetylmuramoyl-pentapeptide-diphospho-decaprenol + UMP(2-)  (intracellular)
   Genes: MetaCyc_GH9O_158_MONOMER

403. MNXR36198_i, EC 2.7.8.13
   UDP-N-acetylmuramoyl-L-alanyl-gamma-D-glutamyl-L-lysyl-D-alanyl-D-alanine(3-) + ditrans,octacis-undecaprenyl phosphate <=> undecaprenyldiphosphonato-N-acetylmuramoyl-L-alanyl-D-gamma-glutamyl-L-lysyl-D-alanyl-D-alanine + UMP(2-)  (intracellular)
   Genes: MetaCyc_GH9O_158_MONOMER

404. RXN-14025
   UMP(2-) + H2O <=> uridine + phosphate  (intracellular)
   Genes: MetaCyc_GH9O_3066_MONOMER

405. MNXR64216_i, EC 3.6.1.45
   H2O + UDP-sugar <=> 2 H(+) + alpha-D-hexose 1-phosphate(2-) + UMP(2-)  (intracellular)
   Genes: MetaCyc_GH9O_3066_MONOMER

406. MNXR38095_i, EC 2.3.1.129
   UDP-N-acetyl-alpha-D-glucosamine(2-) + an (3R)-3-hydroxymyristoyl-[acp] <=> UDP-3-O-[(3R)-3-hydroxytetradecanoyl]-N-acetyl-alpha-D-glucosamine + holo-[acyl-carrier protein]  (intracellular)
   Genes: MetaCyc_GH9O_291_MONOMER

407. MNXR37479_i
   intracellular S0 + holo-[acyl-carrier protein] <=> a perthiol + intracellular S0  (intracellular)

408. MNXR37480_i
   a DsrEFH complex + a perthiol <=> [DsrEFH complex] persulfide + holo-[acyl-carrier protein]  (intracellular)

409. MNXR21810_i
   a DsrEFH complex + [DsrC] persulfide <=> [DsrEFH complex] persulfide + a DsrC sulfur carrier protein  (intracellular)

410. MNXR21792_i
   a DsrC protein with an intramolecular disulfide bond <=> a DsrC sulfur carrier protein  (intracellular)

411. MNXR21790_i, EC 1.8.99.1
   3 H2O + [DsrC] persulfide <=> HSO(3)(-) + a DsrC sulfur carrier protein  (intracellular)
   Genes: MetaCyc_GH9O_3647_MONOMER or MetaCyc_GH9O_3648_MONOMER

412. MNXR23192_i
   H(+) + HSO(3)(-) <=> HSO(3)(-)  (intracellular)

413. MNXR21811_i, EC 1.8.99.1
   3 H2O + [DsrC] persulfide <=> HSO(3)(-) + a DsrC protein with an intramolecular disulfide bond  (intracellular)
   Genes: MetaCyc_GH9O_3647_MONOMER or MetaCyc_GH9O_3648_MONOMER

414. MNXR37478_i
   a DsrC protein with an intramolecular disulfide bond + hydrogen sulfide <=> [DsrC] persulfide  (intracellular)

415. MNXR37931_i
   a cis-Δ3-decenoyl-[acp] + a malonyl-[acp] <=> a 3-oxo-cis-Δ5-dodecenoyl-[acp] + CO(2) + holo-[acyl-carrier protein]  (intracellular)
   Genes: MetaCyc_GH9O_590_MONOMER

416. MNXR24130_i, EC 1.1.1.100
   H(+) + a 3-oxo-cis-Δ5-dodecenoyl-[acp] + NADPH <=> a 3R-hydroxy cis Δ5-dodecenoyl-[acp] + NADP(+)  (intracellular)
   Genes: MetaCyc_GH9O_2325_MONOMER

417. MNXR24131_i, EC 4.2.1.59
   a trans-Δ3-cis-Δ5-dodecenoyl-[acp] + H2O <=> a 3R-hydroxy cis Δ5-dodecenoyl-[acp]  (intracellular)

418. MNXR64024_i, EC 1.1.1.100
   H(+) + a cis,cis-delta5,23-3-oxo-C42:2-[acp] + NADPH <=> a cis,cis-delta5,23-3-hydroxyC42:2-[acp] + NADP(+)  (intracellular)
   Genes: MetaCyc_GH9O_2325_MONOMER

419. MNXR64017_i, EC 1.1.1.100
   H(+) + a cis,cis-delta15,33-3-oxo-C52:2-[acp] + NADPH <=> a cis,cis-delta15,33-3-hydroxy C52:2-[acp] + NADP(+)  (intracellular)
   Genes: MetaCyc_GH9O_2325_MONOMER